Transport in an organism or community that the file does not name
Subsystem of annotated_genome (rafaefarrukh/BSc_Thesis), a genome-scale metabolic model of an organism or community that the file does not name. It holds 33 reactions and 6 genes.
The model file names no subsystems; reactions are grouped by the subsystem or pathway that their identifiers have in BiGG, VMH, KEGG or MetaCyc, so a group may be only a fragment of its pathway.

- H2O [cytosol] + ATP [cytosol] + L-Leucine [extracellular space] => ADP [cytosol] + Phosphate [cytosol] + H+ [cytosol] + L-Leucine [cytosol]. nonpolar-amino-acid-transporting ATPase (EC 3.6.3.22), encoded by BHNFPM_02891_gene.
- Arsenate [cytosol] => Arsenate [extracellular space]. Arsenate transporter, encoded by BHNFPM_04352_gene.
- Sulfate [extracellular space] + H+ [extracellular space] <=> Sulfate [cytosol] + H+ [cytosol]. sulfate transport in via proton symport (EC 2.A.53.-.-), encoded by BHNFPM_02418_gene and BHNFPM_02151_gene.
- H2O [cytosol] + ATP [cytosol] + L-Isoleucine [extracellular space] => ADP [cytosol] + Phosphate [cytosol] + H+ [cytosol] + L-Isoleucine [cytosol]. nonpolar-amino-acid-transporting ATPase (EC 3.6.3.22), encoded by BHNFPM_02891_gene.
- H2O [cytosol] + ATP [cytosol] + Mn2+ [extracellular space] => ADP [cytosol] + Phosphate [cytosol] + Mn2+ [cytosol] + H+ [cytosol]. ABC-type manganese permease complex (EC 3.6.3.35), encoded by BHNFPM_02641_gene.
- Formate [cytosol] + Oxalate [extracellular space] <=> Formate [extracellular space] + Oxalate [cytosol]. TRANS-RXN-213.ce, encoded by BHNFPM_00313_gene.
- H+ [extracellular space] + Tetrathionate [extracellular space] <=> H+ [cytosol] + Tetrathionate [cytosol]. Tetrathionate transport in via proton symport, no gene assigned.
- H2O [cytosol] + ATP [cytosol] + fe3 [extracellular space] => ADP [cytosol] + Phosphate [cytosol] + H+ [cytosol] + fe3 [cytosol]. ATP phosphohydrolase (ferric-ion-transporting) (EC 3.6.3.30), no gene assigned.
- H+ [extracellular space] + D-Lactate [extracellular space] <=> H+ [cytosol] + D-Lactate [cytosol]. D-lactate transport via proton symport (periplasm), no gene assigned.
- H+ [extracellular space] + Nitrite [extracellular space] => H+ [cytosol] + Nitrite [cytosol]. nitrite transport in via proton symport, reversible, no gene assigned.
- H+ [extracellular space] + 4-Hydroxybenzoate [extracellular space] => 4-Hydroxybenzoate [cytosol] + H+ [cytosol]. 4-Hydroxybenzoate transport via proton symport, no gene assigned.
- AMP [extracellular space] + H+ [extracellular space] => AMP [cytosol] + H+ [cytosol]. AMP transport in/out via proton symport, no gene assigned.
- CoA [extracellular space] => CoA [cytosol]. CoA transporter, no gene assigned.
- H2O [cytosol] + ATP [cytosol] + Cu2+ [extracellular space] => ADP [cytosol] + Phosphate [cytosol] + Cu2+ [cytosol] + H+ [cytosol]. Copper transport via ABC system, no gene assigned.
- H+ [extracellular space] + Glycerol-3-phosphate [extracellular space] => H+ [cytosol] + Glycerol-3-phosphate [cytosol]. glycerol-3-phosphate transport in via proton symport, no gene assigned.
- GSH [extracellular space] + H+ [extracellular space] => GSH [cytosol] + H+ [cytosol]. Glutathione transport via proton symport, no gene assigned.
- H+ [extracellular space] + Citrate [extracellular space] + Co2+ [extracellular space] => H+ [cytosol] + Citrate [cytosol] + Co2+ [cytosol]. citrate transport in via Co complex, no gene assigned.
- H+ [extracellular space] + Thiamine phosphate [extracellular space] => Thiamine phosphate [cytosol] + H+ [cytosol]. Trimetaphosphate transport in via proton symport, no gene assigned.
- dGTP [extracellular space] => dGTP [cytosol]. Dinucleoside transport (dGTP), no gene assigned.
- Phosphoenolpyruvate [cytosol] + Sucrose [extracellular space] => 6-Phosphosucrose [cytosol] + Pyruvate [cytosol]. sucrose transport via PEP:Pyr PTS, no gene assigned.
- L-Serine [extracellular space] + H+ [extracellular space] => L-Serine [cytosol] + H+ [cytosol]. SERt2 (EC 2.A.42.-.-), no gene assigned.
- H2O [cytosol] + ATP [cytosol] + Gly-Gln [extracellular space] => ADP [cytosol] + Phosphate [cytosol] + H+ [cytosol] + Gly-Gln [cytosol]. oligopeptide-transporting ATPase (EC 3.6.3.23), no gene assigned.
- H+ [extracellular space] + Riboflavin [extracellular space] => H+ [cytosol] + Riboflavin [cytosol]. riboflavin transport in via proton symport, no gene assigned.
- H2O [cytosol] + ATP [cytosol] + Heme [extracellular space] => ADP [cytosol] + Phosphate [cytosol] + Heme [cytosol] + H+ [cytosol]. Heme transport via ABC system, no gene assigned.
- H+ [extracellular space] + Phenylalanine [extracellular space] => L-Phenylalanine [cytosol] + H+ [cytosol]. rxn11337, no gene assigned.
- H+ [extracellular space] + Chorismate [extracellular space] => Chorismate [cytosol] + H+ [cytosol]. chorismate transport in/out via proton symport, no gene assigned.
- H+ [extracellular space] + BET [extracellular space] => H+ [cytosol] + BET [cytosol]. Glycine betaine transport via proton symport, reversible (EC 2.A.1.6.-), no gene assigned.
- H+ [extracellular space] + L-Homoserine [extracellular space] => H+ [cytosol] + L-Homoserine [cytosol]. L-Homoserine transport in via proton symport, no gene assigned.
- dATP [extracellular space] => dATP [cytosol]. Dinucleoside transport (dATP), no gene assigned.
- H2O [cytosol] + ATP [cytosol] + gly-pro-L [extracellular space] => ADP [cytosol] + Phosphate [cytosol] + H+ [cytosol] + gly-pro-L [cytosol]. Dipeptide transport via ABC system (gly-pro-L) (EC 3.A.1.5.-), no gene assigned.
- H2O [cytosol] + ATP [cytosol] + BIOT [extracellular space] => ADP [cytosol] + Phosphate [cytosol] + H+ [cytosol] + BIOT [cytosol]. Biotin ABC transporter, no gene assigned.
- H+ [extracellular space] + N-Acetyl-D-mannosamine [extracellular space] => H+ [cytosol] + N-Acetyl-D-mannosamine [cytosol]. N-acetyl-D-mannosamine proton symport, no gene assigned.
- H+ [extracellular space] + Folate [extracellular space] => H+ [cytosol] + Folate [cytosol]. folate transport via proton simport, no gene assigned.

Genes: BHNFPM_02891_gene, BHNFPM_04352_gene, BHNFPM_02418_gene, BHNFPM_02151_gene, BHNFPM_02641_gene, BHNFPM_00313_gene